Glyoxylate and dicarboxylate metabolism in Neisseria gonorrhoeae NG-k51.05
Subsystem of 1247414.3 (emmamglass/PATHGENN), a genome-scale metabolic model of Neisseria gonorrhoeae NG-k51.05. It holds 8 reactions and 19 genes.
The model file names no subsystems; reactions are grouped by the subsystem or pathway that their identifiers have in BiGG, VMH, KEGG or MetaCyc, so a group may be only a fragment of its pathway.
Identifiers like ngo:NGO0073 are KEGG genes, often of other species, which seem to stand in for this genome's matching genes.

1. Phosphoglycolate Phosphatase, Glyoxysomal, EC 3.1.3.18
   2-Phosphoglycolate + H2O -> Glycolate + Phosphate  (cytosol)
   Genes: ngo:NGO0073 or mico:GDR74_02335 or lus:E5843_13070 or ngk:NGK_0730

2. Glycolate dehydrogenase (NAD), EC 1.1.1.26, 1.1.1.29, 1.1.99.14
   NAD + Glycolate <-> Glyoxalate + NADH + H+  (cytosol)
   Genes: ngk:NGK_2190

3. 2-Keto-4-Hydroxyglutaric Aldolase, EC 4.1.3.16, 4.1.3.42
   4-Hydroxy-2-oxoglutarate <-> Pyruvate + Glyoxalate  (cytosol)
   Genes: ngk:NGK_1177

4. (S)-2-Hydroxy-Acid Oxidase, EC 1.1.3.15
   O2 + Glycolate -> H2O2 + Glyoxalate  (cytosol)
   Genes: hyo:NNO_0313 or tcm:HL41_07295

5. Aminomethyltransferase, EC 1.4.4.2, 1.8.1.4, 2.1.2.10
   Tetrahydrofolate + NAD + Glycine <-> 5-10-Methylenetetrahydrofolate + NADH + CO2 + NH3  (cytosol)
   Genes: ngk:NGK_0885 or ngk:NGK_0874 or ngk:NGK_1656 or age:AA314_08926 or ngk:NGK_1550 or ngk:NGK_1362 or ngk:NGK_1659

6. Glycolaldehyde Dehydrogenase, EC 1.2.1.21
   H2O + NAD + Glycolaldehyde -> NADH + 2 H+ + Glycolate  (cytosol)
   Genes: ngk:NGK_2585 or nmp:NMBB_2252

7. CAT, EC 1.11.1.21, 1.11.1.6
   2 H2O2 -> 2 H2O + O2  (cytosol)
   Genes: ngk:NGK_2512

8. Nad+ Oxidoreductase, EC 1.17.1.9, 1.2.1.2
   NAD + Formate -> NADH + CO2  (cytosol)
   Genes: colw:A3Q33_18170